Glycolysis / Gluconeogenesis in Halomonas elongata
Subsystem of Halomonas_elongata_ModelV4 (EnuhBlaise/Halomonas-elongata-Genome-Scale-Model), a genome-scale metabolic model of Halomonas elongata. It holds 16 reactions and 26 genes.
The model file names no subsystems; reactions are grouped by the subsystem or pathway that their identifiers have in BiGG, VMH, KEGG or MetaCyc, so a group may be only a fragment of its pathway.

- Ethanol + NADP+ <=> Acetaldehyde + H+ + NADPH in the cytosol. Alcohol dehydrogenase (ethanol, NADP) (EC 1.1.1.1, 1.1.1.184, 1.1.1.2), encoded by fig_6666666_879901_peg_4010 or fig_6666666_879901_peg_913.
- D-Glycerate 2-phosphate <=> H2O + Phosphoenolpyruvate in the cytosol. Enolase (EC 4.2.1.11), encoded by fig_6666666_879901_peg_2467.
- ADP + H+ + Phosphoenolpyruvate => ATP + Pyruvate in the cytosol. Pyruvate kinase (EC 2.7.1.40), encoded by fig_6666666_879901_peg_1162 or fig_6666666_879901_peg_1979.
- CoA + NAD+ + Pyruvate => Acetyl-CoA + CO2 + NADH in the cytosol. Pyruvate dehydrogenase (EC 2.3.1.12), encoded by fig_6666666_879901_peg_1917 or fig_6666666_879901_peg_3573 or (fig_6666666_879901_peg_1917 and fig_6666666_879901_peg_2774) or (fig_6666666_879901_peg_3573 and fig_6666666_879901_peg_3899) or (fig_6666666_879901_peg_2773 and fig_6666666_879901_peg_2774 and fig_6666666_879901_peg_3523) or (fig_6666666_879901_peg_2773 and fig_6666666_879901_peg_2774 and fig_6666666_879901_peg_3573).
- CoA + Pyruvate + 2 Oxidized ferredoxin => Acetyl-CoA + CO2 + H+ + 2 Reduced ferredoxin in the cytosol. Pyruvate-ferredoxin oxidoreductase (EC 1.2.7.1, 1.2.7.11), no gene assigned.
- ATP + H2O + Pyruvate => AMP + 2 H+ + Phosphoenolpyruvate + Phosphate in the cytosol. Phosphoenolpyruvate synthase (EC 2.7.9.2), encoded by fig_6666666_879901_peg_392.
- NAD+ + Dihydrolipolprotein => H+ + NADH + Lipoylprotein in the cytosol. Glycine-cleavage complex (EC 1.8.1.4), encoded by fig_6666666_879901_peg_1917 or fig_6666666_879901_peg_3573.
- ATP + D-Glucose => ADP + D-Glucose 6-phosphate + H+ in the cytosol. Hexokinase (D-glucose:ATP) (EC 2.7.1.2), encoded by fig_6666666_879901_peg_2708 or fig_6666666_879901_peg_850.
- D-Glucose 6-phosphate <=> D-Fructose 6-phosphate in the cytosol. Glucose-6-phosphate isomerase (EC 5.3.1.9), encoded by fig_6666666_879901_peg_1587 or fig_6666666_879901_peg_3069.
- ATP + D-Fructose 6-phosphate => ADP + D-Fructose 1,6-bisphosphate + H+ in the cytosol. Phosphofructokinase (EC 2.7.1.11), encoded by fig_6666666_879901_peg_2340.
- D-Fructose 1,6-bisphosphate <=> Dihydroxyacetone phosphate + Glyceraldehyde 3-phosphate in the cytosol. Fructose-bisphosphate aldolase (EC 4.1.2.13), encoded by fig_6666666_879901_peg_2893 or fig_6666666_879901_peg_2896.
- Dihydroxyacetone phosphate <=> Glyceraldehyde 3-phosphate in the cytosol. Triose-phosphate isomerase (EC 5.3.1.1), encoded by fig_6666666_879901_peg_3152.
- Glyceraldehyde 3-phosphate + NAD+ + Phosphate <=> 3-Phospho-D-glyceroyl phosphate + H+ + NADH in the cytosol. Glyceraldehyde-3-phosphate dehydrogenase (EC 1.2.1.59), encoded by fig_6666666_879901_peg_116 or fig_6666666_879901_peg_1837 or fig_6666666_879901_peg_3072.
- 3-Phospho-D-glyceroyl phosphate + H+ + NADPH => Glyceraldehyde 3-phosphate + NADP+ + Phosphate in the cytosol. Glyceraldehyde-3-phosphate dehydrogenase (NAD(P)+) (phosphorylating) (EC 1.2.1.59), encoded by fig_6666666_879901_peg_1837.
- 3-Phospho-D-glycerate + ATP <=> 3-Phospho-D-glyceroyl phosphate + ADP in the cytosol. Phosphoglycerate kinase (EC 2.7.2.3), encoded by fig_6666666_879901_peg_2895.
- D-Glycerate 2-phosphate <=> 3-Phospho-D-glycerate in the cytosol. Phosphoglycerate mutase (EC 5.4.2.12), encoded by fig_6666666_879901_peg_742 or fig_6666666_879901_peg_92.